A KEGG organism pathway
Organism: Enterobacter sp. N18-03635 (Prokaryotes > Bacteria > Enterobacteria > Enterobacter)
Derived from the reference map by orthology, which does not show that the pathway is active here.

Reactions:
  3-Chloro-2-methyldienelactone => 3-Chloro-2-methylmaleylacetate. 3-Chloro-2-methyldienelactone + H2O <=> 3-Chloro-2-methylmaleylacetate (R09220, EC 3.1.1.45). Catalysed by carboxymethylenebutenolidase: ELK40_21645.
  2-Chloro-5-methyl-cis-dienelactone => 2-Chloro-5-methylmaleylacetate. 2-Chloro-5-methyl-cis-dienelactone + H2O <=> 2-Chloro-5-methylmaleylacetate (R09222, EC 3.1.1.45). Catalysed by carboxymethylenebutenolidase: ELK40_21645.

Compounds on the reference map, across all species:
Succinyl-CoA; 4-Hydroxybenzoate; Benzoate; 3,4-Dihydroxybenzoate; Benzaldehyde; Benzoyl-CoA; Benzyl alcohol; 3-Hydroxybenzoate; 4-Hydroxybenzaldehyde; Toluene; 3-Cresol; 4-Cresol; o-Cresol; 4-Sulfobenzoate; 2,3-Dihydroxytoluene; 3-Hydroxybenzaldehyde; 3-Hydroxybenzyl alcohol; 3-Methyl-cis,cis-hexadienedioate; 3-Methylmuconolactone; 4-Methylmuconolactone; Toluene-cis-dihydrodiol; Toluene-4-sulfonate; 4-Sulfobenzyl alcohol; 4-Sulfobenzaldehyde; 4-Methylcatechol; Benzylsuccinate; Benzylsuccinyl-CoA; E-Phenylitaconyl-CoA; (2S)-[(R)-Hydroxy(phenyl)methyl]succinyl-CoA; (S)-2-Benzoylsuccinyl-CoA; 2,4-Dimethylphenol; 2,4-Dichlorotoluene; 4,6-Dichloro-3-methyl-cis-1,2-dihydroxycyclohexa-3,5-diene; 4,6-Dichloro-3-methylcatechol; 3,5-Dichloro-2-methylmuconate; 2-Chloro-5-methyl-cis-dienelactone; 2-Chloro-5-methylmaleylacetate; 5-Methylmaleylacetate; 2-Methyl-3-oxoadipate; 3,5-Dichloro-2-methylmuconolactone; 3-Chloro-2-methyldienelactone; 3-Chloro-2-methylmaleylacetate; 4-Methyl-3-oxoadipate-enol-lactone; 4-Methyl-3-oxoadipate; 4-Hydroxy-3-methylbenzaldehyde; 4-Hydroxy-3-methylbenzoate; 4-Hydroxyisophthalate

The pathway described above: Toluene degradation - Enterobacter sp. N18-03635
KEGG pathway enb00623
Class: Metabolism > Xenobiotics biodegradation and metabolism

Related pathways:
  Benzoate degradation
